Transport, Inner Membrane in an organism or community that the file does not name
Subsystem of bin2.fa_assembly.RAST.mdl (vicru93/Community-scale-metabolic-modelling-in-AD), a genome-scale metabolic model of an organism or community that the file does not name. It holds 9 reactions and 58 genes.
The model file names no subsystems; reactions are grouped by the subsystem or pathway that their identifiers have in BiGG, VMH, KEGG or MetaCyc, so a group may be only a fragment of its pathway.

reaction | equation | compartment | EC | gene rule | PMID
H2Ot5 | H2O [extracellular space] <=> H2O [cytosol] | several | - | bin2.fa_assembly.RAST.CDS.1036_mRNA and bin2.fa_assembly.RAST.CDS.1036 | -
acetate reversible transport via proton symport | Acetate [extracellular space] + H+ [extracellular space] <=> Acetate [cytosol] + H+ [cytosol] | several | 2.A.1.13.- | bin2.fa_assembly.RAST.CDS.456_mRNA and bin2.fa_assembly.RAST.CDS.456 | -
nonpolar-amino-acid-transporting ATPase | H2O [cytosol] + ATP [cytosol] + L-Isoleucine [extracellular space] => ADP [cytosol] + Phosphate [cytosol] + H+ [cytosol] + L-Isoleucine [cytosol] | several | 3.6.3.22 | bin2.fa_assembly.RAST.CDS.2430_mRNA and bin2.fa_assembly.RAST.CDS.135 and bin2.fa_assembly.RAST.CDS.2370 and bin2.fa_assembly.RAST.CDS.408 and bin2.fa_assembly.RAST.CDS.1388 and bin2.fa_assembly.RAST.CDS.408_mRNA and bin2.fa_assembly.RAST.CDS.1662 and bin2.fa_assembly.RAST.CDS.1388_mRNA and bin2.fa_assembly.RAST.CDS.286 and bin2.fa_assembly.RAST.CDS.1347_mRNA and bin2.fa_assembly.RAST.CDS.2372_mRNA and bin2.fa_assembly.RAST.CDS.824 and bin2.fa_assembly.RAST.CDS.1367_mRNA and bin2.fa_assembly.RAST.CDS.2370_mRNA and bin2.fa_assembly.RAST.CDS.825 and bin2.fa_assembly.RAST.CDS.135_mRNA and bin2.fa_assembly.RAST.CDS.824_mRNA and bin2.fa_assembly.RAST.CDS.2431 and bin2.fa_assembly.RAST.CDS.1349_mRNA and bin2.fa_assembly.RAST.CDS.822_mRNA and bin2.fa_assembly.RAST.CDS.1226 and bin2.fa_assembly.RAST.CDS.1226_mRNA and bin2.fa_assembly.RAST.CDS.1662_mRNA and bin2.fa_assembly.RAST.CDS.822 and bin2.fa_assembly.RAST.CDS.1349 and bin2.fa_assembly.RAST.CDS.287_mRNA and bin2.fa_assembly.RAST.CDS.1119 and bin2.fa_assembly.RAST.CDS.134 and bin2.fa_assembly.RAST.CDS.823 and bin2.fa_assembly.RAST.CDS.287 and bin2.fa_assembly.RAST.CDS.2430 and bin2.fa_assembly.RAST.CDS.407 and bin2.fa_assembly.RAST.CDS.825_mRNA and bin2.fa_assembly.RAST.CDS.1389_mRNA and bin2.fa_assembly.RAST.CDS.2372 and bin2.fa_assembly.RAST.CDS.1303_mRNA and bin2.fa_assembly.RAST.CDS.1347 and bin2.fa_assembly.RAST.CDS.1432 and bin2.fa_assembly.RAST.CDS.407_mRNA and bin2.fa_assembly.RAST.CDS.1303 and bin2.fa_assembly.RAST.CDS.286_mRNA and bin2.fa_assembly.RAST.CDS.1432_mRNA and bin2.fa_assembly.RAST.CDS.2431_mRNA and bin2.fa_assembly.RAST.CDS.1119_mRNA and bin2.fa_assembly.RAST.CDS.1389 and bin2.fa_assembly.RAST.CDS.134_mRNA and bin2.fa_assembly.RAST.CDS.823_mRNA and bin2.fa_assembly.RAST.CDS.1367 | -
thiamine transport via ABC system | H2O [cytosol] + ATP [cytosol] + Thiamin [extracellular space] => ADP [cytosol] + Phosphate [cytosol] + H+ [cytosol] + Thiamin [cytosol] | several | 7.6.2.p | bin2.fa_assembly.RAST.CDS.1817 and bin2.fa_assembly.RAST.CDS.1817_mRNA | -
Adenosylcobalamin transport via ABC system (periplasm) | H2O [cytosol] + ATP [cytosol] + Calomide [extracellular space] => ADP [cytosol] + Phosphate [cytosol] + H+ [cytosol] + Calomide [cytosol] | several | 3.6.3.33 | bin2.fa_assembly.RAST.CDS.2381 | -
D-alanyl-D-alanine (DalaDala) transport via ABC system (periplasm) | H2O [cytosol] + ATP [cytosol] + Ala-Ala [extracellular space] => ADP [cytosol] + Phosphate [cytosol] + H+ [cytosol] + Ala-Ala [cytosol] | several | 3.6.3.23 | bin2.fa_assembly.RAST.CDS.2178 and bin2.fa_assembly.RAST.CDS.1780 and bin2.fa_assembly.RAST.CDS.1780_mRNA | -
Cob(1)alamin transport via ABC system (periplasm) | H2O [cytosol] + ATP [cytosol] + Cbl [extracellular space] => ADP [cytosol] + Phosphate [cytosol] + H+ [cytosol] + Cbl [cytosol] | several | 3.6.3.33 | bin2.fa_assembly.RAST.CDS.2381 | -
hydrogen transport via diffusion (extracellular to periplasm) | H2 [cytosol] <=> H2 [extracellular space] | several | - | - | -
L-tryptophan transport in via proton symport | L-Tryptophan [extracellular space] + H+ [extracellular space] => L-Tryptophan [cytosol] + H+ [cytosol] | several | 2.A.3.1.- | - | -

Genes: bin2.fa_assembly.RAST.CDS.1036_mRNA, bin2.fa_assembly.RAST.CDS.1036, bin2.fa_assembly.RAST.CDS.456_mRNA, bin2.fa_assembly.RAST.CDS.456, bin2.fa_assembly.RAST.CDS.2430_mRNA, bin2.fa_assembly.RAST.CDS.135, bin2.fa_assembly.RAST.CDS.2370, bin2.fa_assembly.RAST.CDS.408, bin2.fa_assembly.RAST.CDS.1388, bin2.fa_assembly.RAST.CDS.408_mRNA, bin2.fa_assembly.RAST.CDS.1662, bin2.fa_assembly.RAST.CDS.1388_mRNA, bin2.fa_assembly.RAST.CDS.286, bin2.fa_assembly.RAST.CDS.1347_mRNA, bin2.fa_assembly.RAST.CDS.2372_mRNA, bin2.fa_assembly.RAST.CDS.824, bin2.fa_assembly.RAST.CDS.1367_mRNA, bin2.fa_assembly.RAST.CDS.2370_mRNA, bin2.fa_assembly.RAST.CDS.825, bin2.fa_assembly.RAST.CDS.135_mRNA, bin2.fa_assembly.RAST.CDS.824_mRNA, bin2.fa_assembly.RAST.CDS.2431, bin2.fa_assembly.RAST.CDS.1349_mRNA, bin2.fa_assembly.RAST.CDS.822_mRNA, bin2.fa_assembly.RAST.CDS.1226, bin2.fa_assembly.RAST.CDS.1226_mRNA, bin2.fa_assembly.RAST.CDS.1662_mRNA, bin2.fa_assembly.RAST.CDS.822, bin2.fa_assembly.RAST.CDS.1349, bin2.fa_assembly.RAST.CDS.287_mRNA, bin2.fa_assembly.RAST.CDS.1119, bin2.fa_assembly.RAST.CDS.134, bin2.fa_assembly.RAST.CDS.823, bin2.fa_assembly.RAST.CDS.287, bin2.fa_assembly.RAST.CDS.2430, bin2.fa_assembly.RAST.CDS.407, bin2.fa_assembly.RAST.CDS.825_mRNA, bin2.fa_assembly.RAST.CDS.1389_mRNA, bin2.fa_assembly.RAST.CDS.2372, bin2.fa_assembly.RAST.CDS.1303_mRNA, bin2.fa_assembly.RAST.CDS.1347, bin2.fa_assembly.RAST.CDS.1432, bin2.fa_assembly.RAST.CDS.407_mRNA, bin2.fa_assembly.RAST.CDS.1303, bin2.fa_assembly.RAST.CDS.286_mRNA, bin2.fa_assembly.RAST.CDS.1432_mRNA, bin2.fa_assembly.RAST.CDS.2431_mRNA, bin2.fa_assembly.RAST.CDS.1119_mRNA, bin2.fa_assembly.RAST.CDS.1389, bin2.fa_assembly.RAST.CDS.134_mRNA, bin2.fa_assembly.RAST.CDS.823_mRNA, bin2.fa_assembly.RAST.CDS.1367, bin2.fa_assembly.RAST.CDS.1817, bin2.fa_assembly.RAST.CDS.1817_mRNA, bin2.fa_assembly.RAST.CDS.2381, bin2.fa_assembly.RAST.CDS.2178, bin2.fa_assembly.RAST.CDS.1780, bin2.fa_assembly.RAST.CDS.1780_mRNA